Cardiolipin Biosynthesis CL(i-12:0/16:0/16:0/23:0) (SMP0235140)

Organism: Homo sapiens
Category: Metabolite Pathway / Metabolic

Summary
Cardiolipin (CL) is an important component of the inner mitochondrial membrane where it constitutes about 20% of the total lipid composition. It is essential for the optimal function of numerous enzymes that are involved in mitochondrial energy metabolism (Wikipedia). Cardiolipin biosynthesis occurs mainly in the mitochondria, but there also exists an alternative synthesis route for CDP-diacylglycerol that takes place in the endoplasmic reticulum. This second route may supplement this pathway. All membrane-localized enzymes are coloured dark green in the image. First, dihydroxyacetone phosphate (or glycerone phosphate) from glycolysis is used by the cytosolic enzyme glycerol-3-phosphate dehydrogenase [NAD(+)] to synthesize sn-glycerol 3-phosphate. Second, the mitochondrial outer membrane enzyme glycerol-3-phosphate acyltransferase esterifies an acyl-group to the sn-1 position of sn-glycerol 3-phosphate to form 1-acyl-sn-glycerol 3-phosphate (lysophosphatidic acid or LPA). Third, the enzyme 1-acyl-sn-glycerol-3-phosphate acyltransferase converts LPA into phosphatidic acid (PA or 1,2-diacyl-sn-glycerol 3-phosphate) by esterifying an acyl-group to the sn-2 position of the glycerol backbone. PA is then transferred to the inner mitochondrial membrane to continue cardiolipin synthesis. Fourth, magnesium-dependent phosphatidate cytidylyltransferase catalyzes the conversion of PA into CDP-diacylglycerol. Fifth, CDP-diacylglycerol--glycerol-3-phosphate 3-phosphatidyltransferase synthesizes phosphatidylglycerophosphate (PGP). Sixth, phosphatidylglycerophosphatase and protein-tyrosine phosphatase dephosphorylates PGP to form phosphatidylglycerol (PG). Last, cardiolipin synthase catalyzes the synthesis of cardiolipin by transferring a phosphatidyl group from a second CDP-diacylglycerol to PG. It requires a divalent metal cation cofactor.

Reactions among these elements
1. Dihydroxyacetone phosphate + NADH => Glycerol 3-phosphate + NAD; catalysed by Glycerol-3-phosphate dehydrogenase [NAD(+)], cytoplasmic (GPD1)
2. Isododecanoyl-CoA + Glycerol 3-phosphate => Coenzyme A + LysoPA(i-12:0/0:0); catalysed by Glycerol-3-phosphate acyltransferase (GPAM)

Proteins
Glycerol-3-phosphate dehydrogenase [NAD(+)], cytoplasmic (GPD1, P21695); 1-Acyl-sn-glycerol-3-phosphate acyltransferase epsilon (AGPAT5, Q9NUQ2); Phosphatidate cytidylyltransferase 2 (CDS2, O95674); CDP-diacylglycerol--glycerol-3-phosphate 3-phosphatidyltransferase, mitochondrial (PGS1, Q32NB8); Phosphatidylglycerophosphatase and protein-tyrosine phosphatase 1 (PTPMT1, Q8WUK0); Cardiolipin synthase (CRLS1, Q9UJA2); Glycerol-3-phosphate acyltransferase

Genes in the diagram
GPAM

Metabolites
Coenzyme A; Cytidine monophosphate; Cytidine triphosphate; Dihydroxyacetone phosphate; Glycerol 3-phosphate; Hydrogen Ion; Isododecanoyl-CoA; LysoPA(i-12:0/0:0); NAD; NADH; PG(16:0/16:0); Phosphate; Pyrophosphate; Water

References
PMID 16678169, PMID 21173190, PMID 22409430, PMID 16460752, PMID 24549054, PMID 7772607, PMID 14702039, PMID 17974005